Xylene degradation - Mycobacterium tuberculosis variant bovis AF2122/97
KEGG pathway mbo00622
Organism: Mycobacterium tuberculosis variant bovis AF2122/97 (Prokaryotes > Bacteria > Actinomycetota > Mycobacterium)
The steps and any description are KEGG's general ones. This genome's genes are matched to them by orthology.
Class: Metabolism > Xenobiotics biodegradation and metabolism

Reactions:
2-Hydroxy-2,4-pentadienoate => 4-Hydroxy-2-oxopentanoate. 2-Hydroxy-2,4-pentadienoate + H2O <=> 4-Hydroxy-2-oxopentanoate (R02601, EC 4.2.1.80). Catalysed by 2-keto-4-pentenoate hydratase: hsae (BQ2027_MB3566C).
4-Hydroxy-2-oxopentanoate => Pyruvate + Acetaldehyde. Acetaldehyde + Pyruvate <=> 4-Hydroxy-2-oxopentanoate (R00750, EC 4.1.3.39). Catalysed by 4-hydroxy 2-oxovalerate aldolase: mhpE (BQ2027_MB3498C), hsaf (BQ2027_MB3564C).
Acetaldehyde <=> Acetyl-CoA. Acetaldehyde + CoA + NAD+ <=> Acetyl-CoA + NADH + H+ (R00228, EC 1.2.1.10). Catalysed by acetaldehyde dehydrogenase: hsag (BQ2027_MB3565C).
